# Selenocompound metabolism - Bacillus pumilus SH-B9
KEGG pathway bpus00450
Organism: Bacillus pumilus SH-B9 (Prokaryotes > Bacteria > Bacilli > Bacillus)
Derived from the reference map by orthology, which does not show that the pathway is active here.
Class: Metabolism > Metabolism of other amino acids

## Reactions
L-Selenocysteine => L-Alanine + Hydrogen selenide. L-Selenocysteine + Reduced acceptor <=> Hydrogen selenide + L-Alanine + Acceptor (R03599, EC 4.4.1.16). Catalysed by cysteine desulfurase / selenocysteine lyase: UP12_15385, UP12_16190.
Selenate => Adenylyl selenate. ATP + Selenate <=> Diphosphate + Adenylyl selenate (R04929, EC 2.7.7.4). Catalysed by sulfate adenylyltransferase: sat (UP12_07590).
L-Selenocysteine => L-Selenocystathionine. O-Phosphorylhomoserine + L-Selenocysteine <=> L-Selenocystathionine + Orthophosphate (R04944, EC 2.5.1.48). Catalysed by cystathionine gamma-synthase: UP12_05925.
L-Selenocystathionine => Selenohomocysteine. L-Selenocystathionine + H2O <=> Selenohomocysteine + Ammonia + Pyruvate (R04941, EC 4.4.1.13). Catalysed by cysteine-S-conjugate beta-lyase: UP12_05930; cysteine-S-conjugate beta-lyase: UP12_14835.
Selenohomocysteine => L-Selenomethionine. Selenohomocysteine + 5-Methyltetrahydropteroyltri-L-glutamate <=> L-Selenomethionine + Tetrahydropteroyltri-L-glutamate (R09365, EC 2.1.1.13, 2.1.1.14). Catalysed by 5-methyltetrahydrofolate--homocysteine methyltransferase: UP12_05485; 5-methyltetrahydropteroyltriglutamate--homocysteine methyltransferase: UP12_06415; methionine synthase / methylenetetrahydrofolate reductase (NADH): UP12_05490.
L-Selenomethionine => Selenomethionyl-tRNA(Met). ATP + L-Selenomethionine + tRNA(Met) <=> AMP + Diphosphate + Selenomethionyl-tRNA(Met) (R04773, EC 6.1.1.10). Catalysed by methionyl-tRNA synthetase: UP12_00255.
L-Selenocysteine => L-Selenocystathionine. O-Succinyl-L-homoserine + L-Selenocysteine <=> L-Selenocystathionine + Succinate (R04946, EC 2.5.1.48). Catalysed by cystathionine gamma-synthase: UP12_05925.
Selenite => Hydrogen selenide. Hydrogen selenide + 3 NADP+ + 3 H2O <=> Selenite + 3 NADPH + 5 H+ (R03596, EC 1.8.1.9). Catalysed by thioredoxin reductase (NADPH): UP12_16230.
Methylselenic acid => Methaneselenol. 2 NADPH + 2 H+ + Methylselenic acid <=> 2 NADP+ + 2 H2O + Methaneselenol (R09372, EC 1.8.1.9). Catalysed by thioredoxin reductase (NADPH): UP12_16230.
